One subsystem of Path2Models BMID000000140632, a genome-scale metabolic model of Prochlorococcus marinus (strain AS9601): 16 reactions and 11 genes.
The model assigns no subsystems; reactions are grouped by the KEGG pathway of their KEGG reaction, so a group may be only a fragment of its pathway. Arrows are two-way because the pipeline did not curate directions.

reaction | equation | compartment | EC | gene rule | PMID
pyruvate:pyruvate acetaldehydetransferase (decarboxylating) | H(+) + 2 pyruvate <-> CO(2) + 2-acetyllactate | intracellular | 2.2.1.6, 4.1.3.18 | A9601_05821 or A9601_13311 | -
2,3-Dihydroxy-3-methylbutanoate:NADP+ oxidoreductase (isomerizing) | H(+) + 2-acetyllactate + NADPH <-> NADP(+) + 2,3-dihydroxy-3-methylbutanoate | intracellular | 1.1.1.86 | A9601_15141 | -
2,3-Dihydroxy-3-methylbutanoate hydro-lyase | 2,3-dihydroxy-3-methylbutanoate <-> H2O + 3-methyl-2-oxobutanoate | intracellular | 4.2.1.9 | A9601_08361 | -
L-Valine:2-oxoglutarate aminotransferase | 3-methyl-2-oxobutanoate + L-glutamate <-> L-valine zwitterion + 2-oxoglutarate | intracellular | 2.6.1.42, 2.6.1.6 | A9601_09831 | -
5,10-Methylenetetrahydrofolate:3-methyl-2-oxobutanoate hydroxymethyltransferase | (6R)-5,10-methylenetetrahydrofolate + H2O + 3-methyl-2-oxobutanoate <-> (6S)-5,6,7,8-tetrahydrofolate + 2-dehydropantoate | intracellular | 2.1.2.11 | A9601_15091 | -
N-[(R)-4'-Phosphopantothenoyl]-L-cysteine carboxy-lyase | H(+) + N-[(R)-4-phosphonatopantothenoyl]-L-cysteinate <-> CO(2) + D-pantetheine 4'-phosphate | intracellular | 4.1.1.36 | A9601_02501 | -
ATP:pantothenate 4'-phosphotransferase | H(+) + D-pantetheine 4'-phosphate + ADP <-> pantetheine + ATP | intracellular | 2.7.1.33, 2.7.1.34 | A9601_00931 | -
ATP:pantetheine-4'-phosphate adenylyltransferase | H(+) + ATP + D-pantetheine 4'-phosphate <-> diphosphate(3-) + 3'-dephospho-CoA(2-) | intracellular | 2.7.7.3 | A9601_09771 | -
ATP:dephospho-CoA 3'-phosphotransferase | H(+) + CoA + ADP <-> ATP + 3'-dephospho-CoA(2-) | intracellular | 2.7.1.24 | A9601_00501 | -
Dephospho-CoA nucleotidohydrolase | H2O + 3'-dephospho-CoA(2-) <-> 2 H(+) + AMP + D-pantetheine 4'-phosphate | intracellular | 3.6.1.9 | A9601_09771 | -
(R)-Pantoate:beta-alanine ligase (AMP-forming) | H(+) + diphosphate(3-) + AMP + (R)-pantothenate <-> beta-alanine zwitterion + ATP + (R)-pantoate | intracellular | 6.3.2.1 | A9601_17991 | -
Pantothenate amidohydrolase | H2O + (R)-pantothenate <-> beta-alanine zwitterion + (R)-pantoate | intracellular | 3.5.1.22 | A9601_17991 | -
(R)-4'-Phosphopantothenate:L-cysteine ligase | H(+) + diphosphate(3-) + AMP + N-[(R)-4-phosphonatopantothenoyl]-L-cysteinate <-> ATP + (R)-4'-phosphopantothenate + L-cysteine zwitterion | intracellular | 6.3.2.5 | A9601_02501 | -
(R)-4'-Phosphopantothenate:L-cysteine ligase | (R)-4'-phosphopantothenate + L-cysteine zwitterion + CTP(3-) <-> H(+) + diphosphate(3-) + CMP + N-[(R)-4-phosphonatopantothenoyl]-L-cysteinate | intracellular | 6.3.2.5 | A9601_02501 | -
ATP:pantothenate 4'-phosphotransferase | H(+) + N-[(R)-4-phosphonatopantothenoyl]-L-cysteinate + ADP <-> ATP + N-[(R)-pantothenoyl]-L-cysteinate | intracellular | 2.7.1.33 | A9601_00931 | -
ATP:pantothenate 4'-phosphotransferase | H(+) + (R)-4'-phosphopantothenate + ADP <-> ATP + (R)-pantothenate | intracellular | 2.7.1.33 | A9601_00931 | -

Subsystem: Pantothenate and CoA biosynthesis